A KEGG organism pathway
Organism: Helicobacter pylori Shi417 (Prokaryotes > Bacteria > Campylobacterota > Helicobacter)
Projected from a reference pathway through KEGG orthologs, so not all of it need apply to this organism.

## Interactions and regulation (reference wiring, genes placed by orthology)
* Key: -> activation, -| inhibition, => induced expression, =| repressed expression, --- binding, -+- dissociation, ..> indirect effect, -/- lost interaction, ... state change.
* HPSH417_00390 [mcp]/HPSH417_00475 [mcp]/HPSH417_00495 [mcp] -> the complex of HPSH417_05005 [cheW] + HPSH417_05000 [cheA]
* HPSH417_05000 [cheA] -> HPSH417_01905 [cheY]; HPSH417_00085 [cheV]/HPSH417_04995 [cheV]/HPSH417_02965 [cheV] (phosphorylation)
* HPSH417_01905 [cheY] ..> the complex of HPSH417_02085 [fliN]/HPSH417_02805 [fliN] + fliM + fliG
* the complex of HPSH417_02085 [fliN]/HPSH417_02805 [fliN] + fliM + fliG ..> the complex of HPSH417_03945 [motA] + motB
* HPSH417_02085 [fliN]/HPSH417_02805 [fliN] -| HPSH417_01905 [cheY] (dephosphorylation)
* Dipeptide -> HPSH417_01510 [dppA]

## Genes
* HPSH417_00390: methyl-accepting chemotaxis transducer TlpC [K03406]
* HPSH417_00475: methyl-accepting chemotaxis protein TlpA [K03406]
* HPSH417_00495: methyl-accepting chemotaxis protein TlpB [K03406]
* HPSH417_01510: periplasmic dipeptide-binding protein [K12368]
* HPSH417_05000: autophosphorylating histidine kinase [K03407; EC 2.7.13.3]
* HPSH417_05005: purine-binding chemotaxis protein CheW [K03408]
* HPSH417_01905: response regulator [K03413]
* HPSH417_00085: chemotaxis protein CheV [K03415]
* HPSH417_04995: CheA-MCP interaction modulator [K03415]
* HPSH417_02965: chemotaxis protein [K03415]
* fliG (HPSH417_01750): flagellar motor switch protein G [K02410]
* fliM (HPSH417_02080): flagellar motor switch protein FliM [K02416]
* HPSH417_02085: flagellar motor switch protein FliY [K02417]
* HPSH417_02805: flagellar motor switch protein [K02417]
* HPSH417_03945: flagellar motor protein MotA [K02556]
* motB (HPSH417_03950): flagellar motor protein MotB [K02557]

The pathway described above: Bacterial chemotaxis - Helicobacter pylori Shi417
KEGG pathway hhr02030
Class: Cellular Processes > Cell motility
